One subsystem of AGORA2 Campylobacter coli LMG 23336, a genome-scale metabolic model of Campylobacter coli LMG 23336, version 2.01: 25 reactions and 31 genes.

1. R07384
   CMP + 2 H+ + Plasmenylethanolamine <=> 1-Alkenyl-2-acylglycerol + CDP-ethanolamine(1-)  (cytosol)
   Genes: WP_002829659.1 or CCO76_RS06050

2. Ethanolamine ammonia-lyase, EC 4.3.1.7
   Ethanolamine => Acetaldehyde + Ammonium  (cytosol)
   Genes: WP_002829458.1 or CCO76_RS08100 or CCO76_RS07375 or purB or WP_002779069.1

3. glucosamine-1-phosphate N-acetyltransferase, EC 2.3.1.157
   Acetyl-CoA + D-Glucosamine 1-phosphate => N-Acetyl-D-glucosamine 1-phosphate + CoA + H+  (cytosol)
   Genes: 887303.3.1326_5_4.peg

4. glutamine synthetase (uaaAgld), EC 6.3.1.2
   ATP + Ammonium + Undecaprenyl-diphospho-N-acetylmuramoyl-(N-acetylglucosamine)-L-alanyl-D-glutamyl-L-lysyl-D-alanyl-D-alanine => ADP + H+ + phosphate + Undecaprenyl-diphospho-N-acetylmuramoyl-(N-acetylglucosamine)-L-alanyl-D-glutaminyl-L-lysyl-D-alanyl-D-alanine  (cytosol)
   Genes: CCO76_RS00995

5. Hexadecanoyl(palmitoyl)-glycerol-3-phosphate O-acyltransferase
   Glycerol 3-phosphate + fa6coa,Iso-C16:0 CoA Isohexadecanoyl-CoA <=> 1-hexadecanoyl-sn-glycerol 3-phosphate + CoA  (cytosol)
   Genes: WP_002829382.1 or (CCO76_RS07900 and CCO76_RS08040)

6. phosphoglucosamine mutase, EC 5.4.2.10
   D-Glucosamine 1-phosphate <=> D-Glucosamine 6-phosphate  (cytosol)
   Genes: 887303.3.127_3.peg or 887303.3.221_3.peg

7. Stearoyl-glycerol-3-phosphate O-acyltransferase
   Glycerol 3-phosphate + Stearoyl-CoA (n-C18:0CoA) => 1-octadecanoyl-sn-glycerol 3-phosphate + CoA  (cytosol)
   Genes: WP_002829382.1 or (CCO76_RS08040 and CCO76_RS07900)

8. Tetradecanoyl-CoA(myristoyl)-glycerol-3-phosphate O-acyltransferase
   Glycerol 3-phosphate + Tetradecanoyl-CoA (n-C14:0CoA) <=> 1-tetradecanoyl-sn-glycerol 3-phosphate + CoA  (cytosol)
   Genes: WP_002829382.1 or (CCO76_RS08040 and CCO76_RS07900)

9. DTDP-4-Dehydrorhamnose 3, 5-Epimerase, EC 5.1.3.13
   dTDP-4-dehydro-6-deoxy-alpha-D-glucose(2-) => dTDP-4-dehydro-6-deoxy-L-mannose(2-)  (cytosol)
   Genes: CCO76_RS00765 or WP_002830392.1

10. UDP-N-acetylenolpyruvoylglucosamine reductase, EC 1.1.1.158
   H+ + NADPH + UDP-N-acetyl-3-O-(1-carboxyvinyl)-D-glucosamine => NADP+ + UDP-N-acetylmuramate  (cytosol)
   Genes: CCO76_RS08475 or FOC43_RS07065

11. UDP-N-acetylmuramoyl-L-alanine synthetase, EC 6.3.2.8
   L-alanine + ATP + UDP-N-acetylmuramate => ADP + H+ + phosphate + UDP-N-acetylmuramoyl-L-alanine  (cytosol)
   Genes: CCO76_RS04370

12. UDP-N-acetylmuramoyl-L-alanyl-D-glutamate synthetase, EC 6.3.2.9
   ATP + D-Glutamate + UDP-N-acetylmuramoyl-L-alanine => ADP + H+ + phosphate + UDP-N-acetylmuramoyl-L-alanyl-D-glutamate  (cytosol)
   Genes: WP_002784561.1 or CCO76_RS06055

13. UDP-N-acetylmuramoyl-L-alanyl-D-glutamate:L-lysine ligase
   ATP + L-lysine + UDP-N-acetylmuramoyl-L-alanyl-D-glutamate <=> ADP + H+ + phosphate + UDP-N-acetylmuramoyl-L-alanyl-alpha-D-glutamyl-L-lysine  (cytosol)
   Genes: CCO76_RS06850 or FOC43_RS01605

14. UDP-N-acetylmuramoyl-L-alanyl-D-glutamyl-meso-2,6-diaminopimelate synthetase, EC 6.3.2.13
   meso-2,6-Diaminoheptanedioate + ATP + UDP-N-acetylmuramoyl-L-alanyl-D-glutamate => ADP + H+ + phosphate + UDP-N-acetylmuramoyl-L-alanyl-D-gamma-glutamyl-meso-2,6-diaminopimelate  (cytosol)
   Genes: CCO76_RS04715 or WP_002829777.1

15. UDP-N-acetylmuramoyl-L-alanyl-D-glutamyl-meso-2,6-diaminopimeloyl-D-alanyl-D-alanine synthetase, EC 6.3.2.15
   D-Alanyl-D-alanine + ATP + UDP-N-acetylmuramoyl-L-alanyl-D-gamma-glutamyl-meso-2,6-diaminopimelate => ADP + H+ + phosphate + UDP-N-acetylmuramoyl-L-alanyl-D-glutamyl-meso-2,6-diaminopimeloyl-D-alanyl-D-alanine  (cytosol)

16. phospho-N-acetylmuramoyl-pentapeptide-transferase (meso-2,6-diaminopimelate), EC 2.7.8.13
   Undecaprenyl phosphate + UDP-N-acetylmuramoyl-L-alanyl-D-glutamyl-meso-2,6-diaminopimeloyl-D-alanyl-D-alanine => Undecaprenyl-diphospho-N-acetylmuramoyl-L-alanyl-D-glutamyl-meso-2,6-diaminopimeloyl-D-alanyl-D-alanine + UMP  (cytosol)
   Genes: CCO76_RS06050 or WP_002829659.1

17. UDP-N-acetylglucosamine-N-acetylmuramyl-(pentapeptide)pyrophosphoryl-undecaprenol N-acetylglucosamine transferase, EC 2.4.1.227
   UDP-N-acetyl-alpha-D-glucosamine(2-) + Undecaprenyl-diphospho-N-acetylmuramoyl-L-alanyl-D-glutamyl-meso-2,6-diaminopimeloyl-D-alanyl-D-alanine => H+ + Undecaprenyl-diphospho-N-acetylmuramoyl-(N-acetylglucosamine)-L-ala-D-glu-meso-2,6-diaminopimeloyl-D-ala-D-ala + UDP  (cytosol)
   Genes: WP_002779076.1 or CCO76_RS04290

18. glutamine synthetase (uaagmda), EC 6.3.1.2
   ATP + Ammonium + Undecaprenyl-diphospho-N-acetylmuramoyl-(N-acetylglucosamine)-L-ala-D-glu-meso-2,6-diaminopimeloyl-D-ala-D-ala => ADP + H+ + phosphate + Undecaprenyl-diphospho-N-acetylmuramoyl-(N-acetylglucosamine)-L-alanyl-D-glutaminyl-meso-2,6-diaminopimeloyl-D-alanyl-D-alanine  (cytosol)
   Genes: CCO76_RS00995

19. Peptidoglycan subunit synthesis
   Peptidoglycan polymer (n-1 subunits) + H+ + Undecaprenyl-diphospho-N-acetylmuramoyl-(N-acetylglucosamine)-L-ala-D-glu-meso-2,6-diaminopimeloyl-D-ala-D-ala => Peptidoglycan polymer (n subunits) + CO2 + Undecaprenyl diphosphate  (cytosol)
   Genes: CCO76_RS05335

20. undecaprenyl-diphosphatase, EC 3.6.1.27
   H2O + Undecaprenyl diphosphate => H+ + phosphate + Undecaprenyl phosphate  (cytosol)
   Genes: CCO76_RS03005

21. phospho-N-acetylmuramoyl-pentapeptide-transferase (gamma-glutamate), EC 2.7.8.13
   UDP-N-acetylmuramoyl-L-alanyl-gamma-D-glutamyl-L-lysyl-D-alanyl-D-alanine + Undecaprenyl phosphate => Undecaprenyl-diphospho-N-acetylmuramoyl-L-alanyl-gamma-D-glutamyl-L-lysyl-D-alanyl-D-alanine + UMP  (cytosol)
   Genes: CCO76_RS06050 or WP_002829659.1

22. UDP-N-acetylglucosamine-N-acetylmuramyl-(pentapeptide)pyrophosphoryl-undecaprenol N-acetylglucosamine transferase, EC 2.4.1.227
   Undecaprenyl-diphospho-N-acetylmuramoyl-L-alanyl-gamma-D-glutamyl-L-lysyl-D-alanyl-D-alanine + UDP-N-acetyl-alpha-D-glucosamine(2-) => H+ + Undecaprenyl-diphospho-N-acetylmuramoyl-(N-acetylglucosamine)-L-alanyl-gamma-D-glutamyl-L-lysyl-D-alanyl-D-alanine + UDP  (cytosol)
   Genes: CCO76_RS04290 or WP_002779076.1

23. glutamine synthetase (uaaGgla), EC 6.3.1.2
   ATP + Ammonium + Undecaprenyl-diphospho-N-acetylmuramoyl-(N-acetylglucosamine)-L-alanyl-gamma-D-glutamyl-L-lysyl-D-alanyl-D-alanine => ADP + H+ + phosphate + Undecaprenyl-diphospho-N-acetylmuramoyl-(N-acetylglucosamine)-L-alanyl-D-isoglutaminyl-L-lysyl-D-alanyl-D-alanine  (cytosol)
   Genes: CCO76_RS00995

24. Undecaprenyl diphosphate synthase, EC 2.5.1.31
   Farnesyl diphosphate + 8 Isopentenyl diphosphate => 8 Diphosphate + Undecaprenyl diphosphate  (cytosol)
   Genes: CCO76_RS01965

25. URFGTT, EC 2.1.1.-
   2-Octaprenyl-6-methoxy-1,4-benzoquinone + S-Adenosyl-L-methionine => 2-Octaprenyl-3-methyl-6-methoxy-1,4-benzoquinone + S-Adenosyl-L-homocysteine + H+  (cytosol)
   Genes: 887303.3.748_13.peg

Subsystem: Cell wall biosynthesis